Unassigned in Escherichia coli KTE101
Subsystem of AGORA2 Escherichia coli KTE101, a genome-scale metabolic model of Escherichia coli KTE101, version 2.01. It holds 5 reactions and 9 genes.

reaction | equation | compartment | EC | gene rule | PMID
Propanoate:CoA ligase (AMP-forming) irreversible | ATP + H+ + Propionate => Propinol adenylate + Diphosphate | cytosol | - | A1WM_RS08370 or WP_000078239.1 | -
Propinol Adenylate:Coa Ligase (AMP-Forming) Ec:6.2.1.17 Ec:6.2.1.1 | Propinol adenylate + CoA <=> AMP + H+ + Propanoyl-CoA | cytosol | 6.2.1.17 | A1WM_RS08370 or WP_000078239.1 | -
ATP:(R)-Glycerate 3-Phosphotransferase Ec:2.7.1.31 | ATP + D-glycerate => 3-Phospho-D-glycerate + ADP + H+ | cytosol | 2.7.1.31 | (WP_001299453.1 or A1WM_RS04475 or WP_001299416.1) or (WP_000789751.1 or A1WM_RS16710 or A1WM_RS20710) | -
Isocitrate:NADP+ Oxidoreductase (Decarboxylating) Ec:1.1.1.42 | Isocitrate + NADP+ <=> oxalatosuccinate(3-) + H+ + NADPH | cytosol | 1.1.1.42 | A1WM_RS01160 | -
Oxalosuccinate:NADP+ Oxidoreductase (Decarboxylating) Ec:1.1.1.42 | oxalatosuccinate(3-) + H+ => 2-Oxoglutarate + CO2 | cytosol | 1.1.1.42 | A1WM_RS01160 | -

Genes: A1WM_RS01160, A1WM_RS08370, WP_000078239.1, WP_001299453.1, A1WM_RS04475, WP_001299416.1, WP_000789751.1, A1WM_RS16710, A1WM_RS20710